ecoli_k12 (kshitijtandon/fisabio-gapseq-workshop): L-tryptophan degradation V (side chain pathway)
Organism: an organism or community that the file does not name
46 reactions and 13 genes.

1. Ethanol:NAD+ oxidoreductase, EC 1.1.1.1
   NAD + Ethanol <-> H+ + NADH + Acetaldehyde  (cytosol)
   Genes: NP_415757.1
   KEGG R00754; MetaNetX MNXR95725

2. Acetaldehyde:NAD+ oxidoreductase, EC 1.2.1.5
   H2O + NAD + Acetaldehyde -> 2 H+ + NADH + Acetate  (cytosol)
   Genes: NP_414846.1 or NP_415816.1 or NP_415903.4 or NP_415933.1 or NP_415961.1 or NP_416042.2 or NP_417147.1 or NP_418045.4
   KEGG R00710; MetaNetX MNXR95749

3. Acetaldehyde:NADP+ oxidoreductase, EC 1.2.1.4
   H2O + NADP + Acetaldehyde -> 2 H+ + NADPH + Acetate  (cytosol)
   Genes: NP_414846.1 or NP_415816.1 or NP_415903.4 or NP_415933.1 or NP_415961.1 or NP_416042.2 or NP_417147.1 or NP_418045.4
   KEGG R00711; MetaNetX MNXR95750

4. 3-aminopropanal:NAD+ oxidoreductase, EC 1.2.1.5
   2 H+ + NADH + beta-Alanine <-> H2O + NAD + 3-Aminopropanal  (cytosol)
   Genes: NP_414846.1 or NP_415816.1 or NP_415903.4 or NP_415933.1 or NP_415961.1 or NP_416042.2 or NP_417147.1 or NP_418045.4
   KEGG R00904; MetaNetX MNXR95748

5. Glycerol:NAD+ oxidoreductase, EC 1.1.1.1
   NAD + Glycerol <-> H+ + NADH + D-Glyceraldehyde  (cytosol)
   Genes: NP_415757.1 or NP_417485.4
   KEGG R01036; MetaNetX MNXR95709

6. Retinol:NAD+ oxidoreductase, EC 1.1.1.1
   NAD + Retinol <-> H+ + NADH + Retinal  (cytosol)
   Genes: NP_415757.1
   KEGG R02124; MetaNetX MNXR103439

7. Propane-1,3-diol:NAD+ 1-oxidoreductase, EC 1.1.1.1
   H+ + NADH + Propanal <-> NAD + Optal  (cytosol)
   Genes: NP_415757.1 or NP_416948.4 or NP_417279.2 or YP_026233.1
   KEGG R02377; MetaNetX MNXR95727

8. Phenylethylalcohol:NAD+ oxidoreductase, EC 1.1.1.1
   NAD + 2-phenylethanol <-> H+ + NADH + alpha-Tolualdehyde  (cytosol)
   Genes: NP_415757.1
   KEGG R02611; MetaNetX MNXR95722

9. Phenylacetaldehyde:NAD+ oxidoreductase, EC 1.2.1.39
   H2O + NAD + alpha-Tolualdehyde <-> H+ + NADH + PACT  (cytosol)
   Genes: NP_414846.1 or NP_415816.1 or NP_415903.4 or NP_415933.1 or NP_415961.1 or NP_416042.2 or NP_417147.1 or NP_418045.4
   KEGG R02536; MetaNetX MNXR95743

10. Aldehyde:NADP+ oxidoreductase, EC 1.2.1.5
   H2O + NADP + alpha-Tolualdehyde <-> H+ + NADPH + PACT  (cytosol)
   Genes: NP_414846.1 or NP_415816.1 or NP_415903.4 or NP_415933.1 or NP_415961.1 or NP_416042.2 or NP_417147.1 or NP_418045.4
   KEGG R02537; MetaNetX MNXR95742

11. 3,4-Dihydroxyphenylacetaldehyde:NAD+ oxidoreductase, EC 1.2.1.5
   H2O + NAD + Protocatechuatealdehyde <-> 2 H+ + NADH + Homoprotocatechuate  (cytosol)
   Genes: NP_414846.1 or NP_415816.1 or NP_415903.4 or NP_415933.1 or NP_415961.1 or NP_416042.2 or NP_417147.1 or NP_418045.4
   KEGG R03300; MetaNetX MNXR94831

12. 3,4-Dihydroxyphenylacetaldehyde:NADP+ oxidoreductase, EC 1.2.1.5
   H2O + NADP + Protocatechuatealdehyde <-> 2 H+ + NADPH + Homoprotocatechuate  (cytosol)
   Genes: NP_414846.1 or NP_415816.1 or NP_415903.4 or NP_415933.1 or NP_415961.1 or NP_416042.2 or NP_417147.1 or NP_418045.4
   KEGG R03302; MetaNetX MNXR94839

13. 4-Hydroxyphenylethanol:NAD+ oxidoreductase, EC 1.1.1.1
   NAD + Tyrosol <-> H+ + NADH + 4-Hydroxyphenylacetaldehyde  (cytosol)
   Genes: NP_415757.1
   KEGG R04304; MetaNetX MNXR108795

14. 4-Hydroxyphenylacetaldehyde:NAD+ oxidoreductase, EC 1.2.1.5
   H2O + NAD + 4-Hydroxyphenylacetaldehyde <-> 2 H+ + NADH + 4-Hydroxyphenylacetate  (cytosol)
   Genes: NP_414846.1 or NP_415816.1 or NP_415903.4 or NP_415933.1 or NP_415961.1 or NP_416042.2 or NP_417147.1 or NP_418045.4
   MetaNetX MNXR95004

15. 4-Hydroxyphenylacetaldehyde:NADP+ oxidoreductase, EC 1.2.1.5
   H2O + NADP + 4-Hydroxyphenylacetaldehyde <-> 2 H+ + NADPH + 4-Hydroxyphenylacetate  (cytosol)
   Genes: NP_414846.1 or NP_415816.1 or NP_415903.4 or NP_415933.1 or NP_415961.1 or NP_416042.2 or NP_417147.1 or NP_418045.4
   MetaNetX MNXR95016

16. rxn03282, EC 1.1.1.1
   NAD + 5beta-Cholestane-3alpha,7alpha,26-triol <-> H+ + NADH + 3alpha,7alpha-Dihydroxy-5beta-cholestan-26-al  (cytosol)
   Genes: NP_415757.1
   KEGG R04805; MetaNetX MNXR109129

17. 3,4-Dihydroxyphenylethyleneglycol:NAD+ oxidoreductase, EC 1.1.1.1
   NAD + 3,4-Dihydroxyphenylethyleneglycol <-> H+ + NADH + 3,4-Dihydroxymandelaldehyde  (cytosol)
   Genes: NP_415757.1
   KEGG R04880; MetaNetX MNXR94833

18. 3,4-Dihydroxymandelaldehyde:NAD+ oxidoreductase, EC 1.2.1.5
   H2O + NAD + 3,4-Dihydroxymandelaldehyde <-> 2 H+ + NADH + Dihydroxymandelic acid  (cytosol)
   Genes: NP_414846.1 or NP_415816.1 or NP_415903.4 or NP_415933.1 or NP_415961.1 or NP_416042.2 or NP_417147.1 or NP_418045.4
   KEGG R04882; MetaNetX MNXR109188

19. 3,4-Dihydroxymandelaldehyde:NADP+ oxidoreductase, EC 1.2.1.5
   H2O + NADP + 3,4-Dihydroxymandelaldehyde <-> 2 H+ + NADPH + Dihydroxymandelic acid  (cytosol)
   Genes: NP_414846.1 or NP_415816.1 or NP_415903.4 or NP_415933.1 or NP_415961.1 or NP_416042.2 or NP_417147.1 or NP_418045.4
   KEGG R04883; MetaNetX MNXR109189

20. 3-Methoxy-4-hydroxyphenylacetaldehyde:NAD+ oxidoreductase, EC 1.2.1.5
   H2O + NAD + 3-Methoxy-4-hydroxyphenylacetaldehyde <-> 2 H+ + NADH + Homovanillate  (cytosol)
   Genes: NP_414846.1 or NP_415816.1 or NP_415903.4 or NP_415933.1 or NP_415961.1 or NP_416042.2 or NP_417147.1 or NP_418045.4
   KEGG R04888; MetaNetX MNXR109194

21. 3-Methoxy-4-hydroxyphenylacetaldehyde:NADP+ oxidoreductase, EC 1.2.1.5
   H2O + NADP + 3-Methoxy-4-hydroxyphenylacetaldehyde <-> 2 H+ + NADPH + Homovanillate  (cytosol)
   Genes: NP_414846.1 or NP_415816.1 or NP_415903.4 or NP_415933.1 or NP_415961.1 or NP_416042.2 or NP_417147.1 or NP_418045.4
   KEGG R04889; MetaNetX MNXR109195

22. 3-Methoxy-4-hydroxyphenylglycolaldehyde:NAD+ oxidoreductase, EC 1.2.1.5
   H2O + NAD + 3-Methoxy-4-hydroxyphenylglycolaldehyde <-> 2 H+ + NADH + Vanillylmandelic acid  (cytosol)
   Genes: NP_414846.1 or NP_415816.1 or NP_415903.4 or NP_415933.1 or NP_415961.1 or NP_416042.2 or NP_417147.1 or NP_418045.4
   KEGG R04891; MetaNetX MNXR109196

23. 3-Methoxy-4-hydroxyphenylglycolaldehyde:NADP+ oxidoreductase, EC 1.2.1.5
   H2O + NADP + 3-Methoxy-4-hydroxyphenylglycolaldehyde <-> 2 H+ + NADPH + Vanillylmandelic acid  (cytosol)
   Genes: NP_414846.1 or NP_415816.1 or NP_415903.4 or NP_415933.1 or NP_415961.1 or NP_416042.2 or NP_417147.1 or NP_418045.4
   KEGG R04892; MetaNetX MNXR109197

24. 3-Methylimidazole acetaldehyde:NAD+ oxidoreductase, EC 1.2.1.5
   H2O + NAD + Methylimidazoleacetaldehyde <-> 2 H+ + NADH + Methylimidazoleacetate  (cytosol)
   Genes: NP_414846.1 or NP_415816.1 or NP_415903.4 or NP_415933.1 or NP_415961.1 or NP_416042.2 or NP_417147.1 or NP_418045.4
   KEGG R04996; MetaNetX MNXR109276

25. 3-Methylbutanol:NAD(P) oxidoreductase, EC 1.1.1.1
   NAD + Isoamyl alcohol <-> H+ + NADH + 3-Methylbutanal  (cytosol)
   Genes: NP_415757.1
   MetaNetX MNXR95720

26. 1-hydroxymethylnaphthalene:NAD+ oxidoreductase, EC 1.1.1.1
   NAD + 1-Naphthalenemethanol <-> H+ + NADH + 1-Naphthaldehyde  (cytosol)
   Genes: NP_415757.1
   KEGG R06917; MetaNetX MNXR110642

27. (2-naphthyl)methanol:NAD+ oxidoreductase, EC 1.1.1.1
   NAD + (2-Naphthyl)methanol <-> H+ + NADH + 2-Naphthaldehyde  (cytosol)
   Genes: NP_415757.1
   KEGG R06927; MetaNetX MNXR110652

28. Chloral:NAD(P)+ oxidoreductase, EC 1.2.1.5
   NAD + Chloral hydrate -> 2 H+ + NADH + Trichloroacetate  (cytosol)
   Genes: NP_414846.1 or NP_415816.1 or NP_415903.4 or NP_415933.1 or NP_415961.1 or NP_416042.2 or NP_417147.1 or NP_418045.4
   KEGG R07104; MetaNetX MNXR110812

29. Trichloroethanol:NAD+ oxidoreductase, EC 1.1.1.1
   H+ + NADH + Chloral hydrate -> H2O + NAD + Trichloroethanol  (cytosol)
   Genes: NP_415757.1
   KEGG R07105; MetaNetX MNXR110813

30. aldehyde dehydrogenase [NAD(P)+], EC 1.2.1.5
   H2O + NAD + Butanal -> 2 H+ + NADH + Butyrate  (cytosol)
   Genes: NP_414846.1 or NP_415816.1 or NP_415903.4 or NP_415933.1 or NP_415961.1 or NP_416042.2 or NP_417147.1 or NP_418045.4

31. aldehyde dehydrogenase (indole-3-acetaldehyde, NADP), mitochondrial, EC 1.2.1.5
   H2O + NADP + Indoleacetaldehyde <-> 2 H+ + NADPH + Indoleacetate  (cytosol)
   Genes: NP_414846.1 or NP_415816.1 or NP_415903.4 or NP_415933.1 or NP_415961.1 or NP_416042.2 or NP_417147.1 or NP_418045.4

32. aldehyde dehydrogenase [NAD(P)+], EC 1.2.1.5
   H2O + NAD + Decanal <-> 2 H+ + NADH + Decanoate  (cytosol)
   Genes: NP_414846.1 or NP_415816.1 or NP_415903.4 or NP_415933.1 or NP_415961.1 or NP_416042.2 or NP_417147.1 or NP_418045.4
   MetaNetX MNXR120268

33. aldehyde dehydrogenase [NAD(P)+], EC 1.2.1.5
   H2O + NAD + Dodecanal <-> 2 H+ + NADH + ddca  (cytosol)
   Genes: NP_414846.1 or NP_415816.1 or NP_415903.4 or NP_415933.1 or NP_415961.1 or NP_416042.2 or NP_417147.1 or NP_418045.4
   MetaNetX MNXR120269

34. aldehyde dehydrogenase [NAD(P)+], EC 1.2.1.5
   H2O + NAD + tetradecanal <-> 2 H+ + NADH + Myristic acid  (cytosol)
   Genes: NP_414846.1 or NP_415816.1 or NP_415903.4 or NP_415933.1 or NP_415961.1 or NP_416042.2 or NP_417147.1 or NP_418045.4

35. aldehyde dehydrogenase [NAD(P)+], EC 1.2.1.5
   H2O + NAD + pentanal <-> 2 H+ + NADH + Valerate  (cytosol)
   Genes: NP_414846.1 or NP_415816.1 or NP_415903.4 or NP_415933.1 or NP_415961.1 or NP_416042.2 or NP_417147.1 or NP_418045.4

36. aldehyde dehydrogenase [NAD(P)+], EC 1.2.1.5
   H2O + NAD + hexanal <-> 2 H+ + NADH + Hexanoate  (cytosol)
   Genes: NP_414846.1 or NP_415816.1 or NP_415903.4 or NP_415933.1 or NP_415961.1 or NP_416042.2 or NP_417147.1 or NP_418045.4

37. aldehyde dehydrogenase [NAD(P)+], EC 1.2.1.5
   H2O + NAD + Heptanal <-> 2 H+ + NADH + HPA  (cytosol)
   Genes: NP_414846.1 or NP_415816.1 or NP_415903.4 or NP_415933.1 or NP_415961.1 or NP_416042.2 or NP_417147.1 or NP_418045.4

38. aldehyde dehydrogenase [NAD(P)+], EC 1.2.1.5
   H2O + NAD + nonanal <-> 2 H+ + NADH + Nonanoate  (cytosol)
   Genes: NP_414846.1 or NP_415816.1 or NP_415903.4 or NP_415933.1 or NP_415961.1 or NP_416042.2 or NP_417147.1 or NP_418045.4

39. alcophosphamide:NAD+ oxidoreductase, EC 1.1.1.1
   H+ + NADH + Aldophosphamide <-> NAD + Alcophosphamide  (cytosol)
   Genes: NP_415757.1
   KEGG R08281; MetaNetX MNXR111836

40. carboxyphosphamide:NAD+ oxidoreductase, EC 1.2.1.5
   H2O + NAD + Aldophosphamide <-> 2 H+ + NADH + Carboxyphosphamide  (cytosol)
   Genes: NP_414846.1 or NP_415816.1 or NP_415903.4 or NP_415933.1 or NP_415961.1 or NP_416042.2 or NP_417147.1 or NP_418045.4
   KEGG R08282; MetaNetX MNXR111837

41. carboxyphosphamide:NADP+ oxidoreductase, EC 1.2.1.5
   H2O + NADP + Aldophosphamide <-> 2 H+ + NADPH + Carboxyphosphamide  (cytosol)
   Genes: NP_414846.1 or NP_415816.1 or NP_415903.4 or NP_415933.1 or NP_415961.1 or NP_416042.2 or NP_417147.1 or NP_418045.4
   KEGG R08283; MetaNetX MNXR111838

42. 2-phenyl-1,3-propanediol monocarbamate:NAD+ oxidoreductase, EC 1.1.1.1
   NAD + 2-Phenyl-1,3-propanediol monocarbamate <-> H+ + NADH + 3-Carbamoyl-2-phenylpropionaldehyde  (cytosol)
   Genes: NP_415757.1
   KEGG R08306; MetaNetX MNXR111858

43. 3-carbamoyl-2-phenylpropionaldehyde:NAD+ oxidoreductase, EC 1.2.1.5
   H2O + NAD + 3-Carbamoyl-2-phenylpropionaldehyde <-> 2 H+ + NADH + 3-Carbamoyl-2-phenylpropionic acid  (cytosol)
   Genes: NP_414846.1 or NP_415816.1 or NP_415903.4 or NP_415933.1 or NP_415961.1 or NP_416042.2 or NP_417147.1 or NP_418045.4
   KEGG R08307; MetaNetX MNXR111859

44. 4-hydroxy-5-phenyltetrahydro-1,3-oxazin-2-one:NAD+ oxidoreductase, EC 1.1.1.1
   NAD + 4-Hydroxy-5-phenyltetrahydro-1,3-oxazin-2-one <-> H+ + NADH + 5-Phenyl-1,3-oxazinane-2,4-dione  (cytosol)
   Genes: NP_415757.1
   KEGG R08310; MetaNetX MNXR111862

45. trans-3-Chloro-2-propene-1-ol:NAD+ oxidoreductase, EC 1.1.1.1
   NAD + trans-3-Chloro-2-propene-1-ol <-> H+ + NADH + 3-Chloroallyl aldehyde  (cytosol)
   Genes: NP_415757.1
   KEGG R05233; MetaNetX MNXR109409

46. cis-3-Chloro-2-propene-1-ol:NAD+ oxidoreductase, EC 1.1.1.1
   NAD + cis-3-Chloro-2-propene-1-ol <-> H+ + NADH + cis-3-Chloroallyl aldehyde  (cytosol)
   Genes: NP_415757.1
   KEGG R05234; MetaNetX MNXR109410